A KEGG organism pathway
Organism: Anoxybacillus sp. B7M1 (Prokaryotes > Bacteria > Bacilli > Anoxybacillus) (part 6 of 8)
Genes are placed on KEGG's reference pathway by orthology. The organism may not use every step.

## Further reactions
2-Oxoadipate <=> Glutaryl-CoA. 2-Oxoadipate + CoA + NAD+ <=> Glutaryl-CoA + CO2 + NADH + H+ (R01933, EC 1.2.1.-). Catalysed by dihydrolipoyl dehydrogenase: lpdA; 2-oxoglutarate dehydrogenase E2 component (dihydrolipoamide succinyltransferase): sucB.
Malonyl-[acyl-carrier protein] + Hexadecanoyl-[acp] <=> 3-Oxostearoyl-[acp]. Hexadecanoyl-[acp] + Malonyl-[acyl-carrier protein] <=> 3-Oxostearoyl-[acp] + Acyl-carrier protein + CO2 (R07762, EC 2.3.1.179). Catalysed by 3-oxoacyl-[acyl-carrier-protein] synthase II: fabF.
3-Oxostearoyl-[acp] <=> (3R)-3-Hydroxyoctadecanoyl-[acyl-carrier protein]. 3-Oxostearoyl-[acp] + NADPH + H+ <=> (3R)-3-Hydroxyoctadecanoyl-[acyl-carrier protein] + NADP+ (R07763, EC 1.1.1.100). Catalysed by 3-oxoacyl-[acyl-carrier protein] reductase: GFC29_200, GFC29_2037, fabG, GFC29_461.
(3R)-3-Hydroxyoctadecanoyl-[acyl-carrier protein] <=> (2E)-Octadecenoyl-[acp]. (3R)-3-Hydroxyoctadecanoyl-[acyl-carrier protein] <=> (2E)-Octadecenoyl-[acp] + H2O (R07764, EC 2.3.1.-, 4.2.1.-). Catalysed by 3-hydroxyacyl-[acyl-carrier-protein] dehydratase: fabZ.
(2E)-Octadecenoyl-[acp] <=> Octadecanoyl-[acyl-carrier protein]. (2E)-Octadecenoyl-[acp] + NADH + H+ <=> Octadecanoyl-[acyl-carrier protein] + NAD+ (R07765, EC 1.3.1.9). Catalysed by enoyl-[acyl-carrier protein] reductase I: fabI.
Octanoic acid <=> [Lipoyl-carrier protein E2]-N6-octanoyl-L-lysine. ATP + Octanoic acid + Lipoyl-carrier protein E2 <=> [Lipoyl-carrier protein E2]-N6-octanoyl-L-lysine + AMP + Diphosphate (R12429, EC 6.3.1.20). Catalysed by lipoate---protein ligase: GFC29_2471.
Retinol <=> Retinal. Retinol + NAD+ <=> Retinal + NADH + H+ (R02124, EC 1.1.1.1). Catalysed by S-(hydroxymethyl)glutathione dehydrogenase / alcohol dehydrogenase: GFC29_133; alcohol dehydrogenase, propanol-preferring: adh (GFC29_2629).
CoA <=> Acyl-carrier protein. CoA + Apo-[acyl-carrier protein] <=> Adenosine 3',5'-bisphosphate + Acyl-carrier protein (R01625, EC 2.7.8.7, 2.7.8.-). Catalysed by holo-[acyl-carrier protein] synthase: acpS (GFC29_3039); 4'-phosphopantetheinyl transferase: GFC29_2994.
Butanoyl-CoA <=> Acetoacetyl-CoA. Butanoyl-CoA + Acetoacetate <=> Butanoic acid + Acetoacetyl-CoA (R01365, EC 2.8.3.9). Catalysed by acetate CoA/acetoacetate CoA-transferase alpha subunit: GFC29_1047; acetate CoA/acetoacetate CoA-transferase beta subunit: GFC29_1046.
Acetoacetyl-CoA <=> Acetoacetate. ATP + Acetoacetate + CoA <=> AMP + Diphosphate + Acetoacetyl-CoA (R01357, EC 6.2.1.16). Catalysed by acetoacetyl-CoA synthetase: GFC29_1169.
Acetoacetyl-CoA <=> Acetoacetate. Acetoacetyl-CoA + Acetate <=> Acetoacetate + Acetyl-CoA (R01359, EC 2.8.3.8). Catalysed by acetate CoA/acetoacetate CoA-transferase alpha subunit: GFC29_1047; acetate CoA/acetoacetate CoA-transferase beta subunit: GFC29_1046.
Acetoacetyl-CoA <=> (S)-3-Hydroxybutanoyl-CoA. (S)-3-Hydroxybutanoyl-CoA + NADP+ <=> Acetoacetyl-CoA + NADPH + H+ (R01976, EC 1.1.1.157). Catalysed by 3-hydroxybutyryl-CoA dehydrogenase: GFC29_1204, GFC29_1818, GFC29_2650, GFC29_513.
(R)-3-Hydroxybutanoyl-CoA <=> Poly-beta-hydroxybutyrate. n (R)-3-Hydroxybutanoyl-CoA <=> Poly-beta-hydroxybutyrate + n CoA (R04254, EC 2.3.1.304). Catalysed by poly[(R)-3-hydroxyalkanoate] polymerase subunit PhaC: GFC29_2295.
3-Oxopropanoate <=> beta-Alanine. beta-Alanine + 2-Oxoglutarate <=> 3-Oxopropanoate + L-Glutamate (R00908, EC 2.6.1.19). Catalysed by 4-aminobutyrate aminotransferase: GFC29_590.
Propanoyl-CoA <=> Propanoyl phosphate. Propanoyl-CoA + Orthophosphate <=> Propanoyl phosphate + CoA (R00921, EC 2.3.1.8). Catalysed by phosphate acetyltransferase: pta.
Propanoyl-CoA <=> 2-Methylacetoacetyl-CoA. Propanoyl-CoA + Acetyl-CoA <=> CoA + 2-Methylacetoacetyl-CoA (R00927, EC 2.3.1.16). Catalysed by acetyl-CoA acyltransferase: GFC29_2279, GFC29_514.
Propanoyl-CoA <=> Enzyme N6-(S-propyldihydrolipoyl)lysine. Propanoyl-CoA + Enzyme N6-(dihydrolipoyl)lysine <=> CoA + Enzyme N6-(S-propyldihydrolipoyl)lysine (R10998, EC 2.3.1.168). Catalysed by 2-oxoisovalerate dehydrogenase E2 component (dihydrolipoyl transacylase): GFC29_1194, GFC29_1633.
Propanoyl-CoA <=> Succinyl-CoA. Propanoyl-CoA + Succinate <=> Succinyl-CoA + Propanoate (R11773, EC 2.8.3.27). Catalysed by propionyl-CoA:succinyl-CoA transferase: GFC29_3263.
Fumarate <=> L-Aspartate. L-Aspartate <=> Fumarate + Ammonia (R00490, EC 4.3.1.1). Catalysed by aspartate ammonia-lyase: aspA (GFC29_74).
L-Glutamate <=> L-Glutamine. L-Glutamine + H2O <=> L-Glutamate + Ammonia (R00256, EC 3.5.1.2, 6.3.5.5). Catalysed by glutaminase: glsA (GFC29_47); carbamoyl-phosphate synthase large subunit: carB; carbamoyl-phosphate synthase small subunit: carA; phosphoribosylformylglycinamidine synthase subunit PurQ / glutaminase: purQ.
2-Oxoglutaramate <=> 2-Oxoglutarate. 2-Oxoglutaramate + H2O <=> 2-Oxoglutarate + Ammonia (R00269, EC 3.5.1.3). Catalysed by omega-amidase: GFC29_146.
L-Glutamate <=> D-Glutamate (R00260, EC 5.1.1.3). Catalysed by glutamate racemase: murI (GFC29_1956).
2-Oxoglutarate <=> L-Glutamate. 2 L-Glutamate + NADP+ <=> L-Glutamine + 2-Oxoglutarate + NADPH + H+ (R00114, EC 1.4.1.13). Catalysed by glutamate synthase (NADPH) large chain: GFC29_3390, GFC29_629; glutamate synthase (NADPH) small chain: gltD.
L-Glutamate <=> (S)-1-Pyrroline-5-carboxylate. (S)-1-Pyrroline-5-carboxylate + NAD+ + 2 H2O <=> L-Glutamate + NADH + H+ (R00707, EC 1.2.1.88). Catalysed by 1-pyrroline-5-carboxylate dehydrogenase: pruA.
2-Oxoglutarate <=> L-Glutamate. L-Glutamate + NAD+ + H2O <=> 2-Oxoglutarate + Ammonia + NADH + H+ (R00243, EC 1.4.1.2). Catalysed by glutamate dehydrogenase: gudB (GFC29_1512).
Glyoxylate <=> Glycolate. Glycolate + NADP+ <=> Glyoxylate + NADPH + H+ (R00465, EC 1.1.1.79). Catalysed by glyoxylate/succinic semialdehyde reductase: GFC29_3270.
(4R)-4-Hydroxy-2-oxoglutarate <=> L-erythro-4-Hydroxyglutamate. L-erythro-4-Hydroxyglutamate + 2-Oxoglutarate <=> (4R)-4-Hydroxy-2-oxoglutarate + L-Glutamate (R05052, EC 2.6.1.1). Catalysed by aspartate aminotransferase: GFC29_1444.
L-erythro-4-Hydroxyglutamate <=> L-1-Pyrroline-3-hydroxy-5-carboxylate. L-1-Pyrroline-3-hydroxy-5-carboxylate + NAD+ + 2 H2O <=> L-erythro-4-Hydroxyglutamate + NADH + H+ (R04444, EC 1.2.1.88). Catalysed by 1-pyrroline-5-carboxylate dehydrogenase: pruA.
L-erythro-4-Hydroxyglutamate <=> L-1-Pyrroline-3-hydroxy-5-carboxylate. L-1-Pyrroline-3-hydroxy-5-carboxylate + NADP+ + 2 H2O <=> L-erythro-4-Hydroxyglutamate + NADPH + H+ (R04445, EC 1.2.1.88). Catalysed by 1-pyrroline-5-carboxylate dehydrogenase: pruA.
L-erythro-4-Hydroxyglutamate <=> L-4-Hydroxyglutamate semialdehyde. L-erythro-4-Hydroxyglutamate + NADH + H+ <=> L-4-Hydroxyglutamate semialdehyde + NAD+ + H2O (R05051, EC 1.2.1.88). Catalysed by 1-pyrroline-5-carboxylate dehydrogenase: pruA.
Glyoxylate <=> Glycolate. Glycolate + Acceptor <=> Glyoxylate + Reduced acceptor (R00476, EC 1.1.99.14). Catalysed by glycolate dehydrogenase FAD-linked subunit: GFC29_109, glcD; glycolate dehydrogenase FAD-binding subunit: GFC29_107; glycolate dehydrogenase iron-sulfur subunit: GFC29_108, GFC29_3292.
Pyridoxine <=> Pyridoxine phosphate. ATP + Pyridoxine <=> ADP + Pyridoxine phosphate (R01909, EC 2.7.1.35). Catalysed by pyridoxine kinase: thiD (GFC29_2987).
alpha-Aminopropiononitrile <=> Alanine. alpha-Aminopropiononitrile + 2 H2O <=> Alanine + Ammonia (R03542, EC 3.5.5.1). Catalysed by nitrilase: GFC29_68.
gamma-Amino-gamma-cyanobutanoate <=> Glutamate. gamma-Amino-gamma-cyanobutanoate + 2 H2O <=> Glutamate + Ammonia (R01887, EC 3.5.5.1). Catalysed by nitrilase: GFC29_68.
Acetate <=> Acetyl adenylate. ATP + Acetate <=> Diphosphate + Acetyl adenylate (R00316, EC 6.2.1.1). Catalysed by acetyl-CoA synthetase: GFC29_2043, GFC29_2053, GFC29_2064.
Acetyl adenylate <=> Acetyl-CoA. Acetyl adenylate + CoA <=> AMP + Acetyl-CoA (R00236, EC 6.2.1.1). Catalysed by acetyl-CoA synthetase: GFC29_2043, GFC29_2053, GFC29_2064.
Acetaldehyde <=> Acetate. Acetaldehyde + NAD+ + H2O <=> Acetate + NADH + H+ (R00710, EC 1.2.1.3). Catalysed by aldehyde dehydrogenase (NAD+): GFC29_1205, GFC29_2630.
Acetaldehyde <=> Acetate. Acetaldehyde + NADP+ + H2O <=> Acetate + NADPH + H+ (R00711, EC 1.2.1.-). Catalysed by aldehyde dehydrogenase: GFC29_2548.
Acetyl phosphate <=> Acetate. Acetyl phosphate + H2O <=> Acetate + Orthophosphate (R00317, EC 3.6.1.7). Catalysed by acylphosphatase: acyP (GFC29_3301).
Pyruvate <=> (S)-Lactate. (S)-Lactate + NAD+ <=> Pyruvate + NADH + H+ (R00703, EC 1.1.1.27). Catalysed by L-lactate dehydrogenase: GFC29_1715.
Pyruvate <=> L-Cysteine. L-Cysteine + H2O <=> Hydrogen sulfide + Pyruvate + Ammonia (R00782, EC 4.4.1.1, 4.4.1.13). Catalysed by cysteine-S-conjugate beta-lyase: metC; cysteine-S-conjugate beta-lyase: patB; cystathionine gamma-lyase / homocysteine desulfhydrase: GFC29_1821.
L-Cystine <=> Thiocysteine. L-Cystine + H2O <=> Pyruvate + Ammonia + Thiocysteine (R02408, EC 4.4.1.1, 4.4.1.13). Catalysed by cysteine-S-conjugate beta-lyase: metC; cysteine-S-conjugate beta-lyase: patB; cystathionine gamma-lyase / homocysteine desulfhydrase: GFC29_1821.
L-Cysteate <=> 3-Sulfopyruvate. L-Cysteate + 2-Oxoglutarate <=> 3-Sulfopyruvate + L-Glutamate (R02433, EC 2.6.1.1). Catalysed by aspartate aminotransferase: GFC29_1444.
D-Alanine <=> D-Alanyl-D-alanine. ATP + 2 D-Alanine <=> ADP + Orthophosphate + D-Alanyl-D-alanine (R01150, EC 6.3.2.4). Catalysed by D-alanine-D-alanine ligase: GFC29_3034.
Pyruvate <=> Mercaptopyruvate. Mercaptopyruvate + Thioredoxin <=> Hydrogen sulfide + Pyruvate + Thioredoxin disulfide (R03105, EC 2.8.1.2). Catalysed by thiosulfate/3-mercaptopyruvate sulfurtransferase: GFC29_1062.
3-Sulfinylpyruvate <=> 3-Sulfino-L-alanine. 3-Sulfino-L-alanine + 2-Oxoglutarate <=> 3-Sulfinylpyruvate + L-Glutamate (R02619, EC 2.6.1.1). Catalysed by aspartate aminotransferase: GFC29_1444.
L-Cysteine + [Enzyme]-cysteine <=> [Enzyme]-S-sulfanylcysteine. [Enzyme]-cysteine + L-Cysteine <=> [Enzyme]-S-sulfanylcysteine + L-Alanine (R07460, EC 2.8.1.7). Catalysed by cysteine desulfurase: GFC29_1845, GFC29_1880, GFC29_2056.
Taurine <=> Sulfoacetaldehyde. Taurine + Pyruvate <=> Sulfoacetaldehyde + L-Alanine (R05652, EC 2.6.1.77). Catalysed by taurine-pyruvate aminotransferase: GFC29_641.
Mercaptopyruvate <=> L-Cysteine. L-Cysteine + 2-Oxoglutarate <=> Mercaptopyruvate + Glutamate (R00896, EC 2.6.1.1). Catalysed by aspartate aminotransferase: GFC29_1444.
Phosphoenolpyruvate <=> Pyruvate. Nucleoside triphosphate + Pyruvate <=> NDP + Phosphoenolpyruvate (R02320, EC 2.7.1.40). Catalysed by pyruvate kinase: pyk.
Oxaloacetate <=> L-Aspartate. L-Aspartate + H2O + Oxygen <=> Oxaloacetate + Ammonia + Hydrogen peroxide (R00357, EC 1.4.3.16). Catalysed by L-aspartate oxidase: nadB.
L-Threonine O-3-phosphate <=> D-1-Aminopropan-2-ol O-phosphate. L-Threonine O-3-phosphate <=> D-1-Aminopropan-2-ol O-phosphate + CO2 (R06530, EC 4.1.1.81). Catalysed by threonine-phosphate decarboxylase: GFC29_1537.
Glyoxylate <=> Glycolate. Glycolate + NAD+ <=> Glyoxylate + NADH + H+ (R00717, EC 1.1.1.26). Catalysed by glyoxylate reductase: GFC29_2245.
2-Oxoglutarate <=> Succinyl-CoA. 2-Oxoglutarate + CoA + NAD+ <=> Succinyl-CoA + CO2 + NADH + H+ (R08549, EC 1.2.1.105). Catalysed by 2-oxoglutarate dehydrogenase E1 component: sucA; dihydrolipoyl dehydrogenase: lpdA; 2-oxoglutarate dehydrogenase E2 component (dihydrolipoamide succinyltransferase): sucB.
D-Glutamate <=> D-Glutamine. D-Glutamine + H2O <=> D-Glutamate + Ammonia (R01579, EC 3.5.1.2). Catalysed by glutaminase: glsA; phosphoribosylformylglycinamidine synthase subunit PurQ / glutaminase: purQ.
2-Hydroxy-6-oxoocta-2,4,7-trienoate <=> 3-Vinylcatechol. 3-Vinylcatechol + Oxygen <=> 2-Hydroxy-6-oxoocta-2,4,7-trienoate (R05404, EC 1.13.11.2). Catalysed by catechol 2,3-dioxygenase: GFC29_3482.
2-Methylpropanoyl-CoA <=> 2-Methylprop-2-enoyl-CoA. 2-Methylpropanoyl-CoA + Acceptor <=> 2-Methylprop-2-enoyl-CoA + Reduced acceptor (R02661, EC 1.3.8.1, 1.3.8.7). Catalysed by butyryl-CoA dehydrogenase: GFC29_2648; acyl-CoA dehydrogenase: GFC29_510.
2-Methylprop-2-enoyl-CoA <=> (S)-3-Hydroxyisobutyryl-CoA. 2-Methylprop-2-enoyl-CoA + H2O <=> (S)-3-Hydroxyisobutyryl-CoA (R04224, EC 4.2.1.17). Catalysed by enoyl-CoA hydratase: GFC29_1207.
(S)-3-Hydroxyisobutyrate <=> (S)-Methylmalonate semialdehyde. (S)-3-Hydroxyisobutyrate + NAD+ <=> (S)-Methylmalonate semialdehyde + NADH + H+ (R05066, EC 1.1.1.31). Catalysed by 3-hydroxyisobutyrate dehydrogenase: GFC29_202.
(S)-Methylmalonate semialdehyde <=> Propanoyl-CoA. (S)-Methylmalonate semialdehyde + CoA + NAD+ <=> Propanoyl-CoA + CO2 + NADH + H+ (R00935, EC 1.2.1.27). Catalysed by malonate-semialdehyde dehydrogenase (acetylating) / methylmalonate-semialdehyde dehydrogenase: mmsA.
(S)-Methylmalonate semialdehyde <=> Methylmalonate. (S)-Methylmalonate semialdehyde + NAD+ + H2O <=> Methylmalonate + NADH + H+ (R03869, EC 1.2.1.3). Catalysed by aldehyde dehydrogenase (NAD+): GFC29_1205, GFC29_2630.
2-Methylpropanoyl-CoA <=> [Dihydrolipoyllysine-residue (2-methylpropanoyl)transferase] S-(2-methylpropanoyl)dihydrolipoyllysine. 2-Methylpropanoyl-CoA + Enzyme N6-(dihydrolipoyl)lysine <=> CoA + [Dihydrolipoyllysine-residue (2-methylpropanoyl)transferase] S-(2-methylpropanoyl)dihydrolipoyllysine (R02662, EC 2.3.1.168). Catalysed by 2-oxoisovalerate dehydrogenase E2 component (dihydrolipoyl transacylase): GFC29_1194, GFC29_1633.
L-Phenylalanine <=> Phenylpyruvate. L-Phenylalanine + H2O + NAD+ <=> Phenylpyruvate + Ammonia + NADH + H+ (R00688, EC 1.4.1.20). Catalysed by phenylalanine dehydrogenase: pdh (GFC29_1197).
2,5-Dihydroxybenzoate <=> Maleylpyruvate. 2,5-Dihydroxybenzoate + Oxygen <=> Maleylpyruvate (R02656, EC 1.13.11.4). Catalysed by gentisate 1,2-dioxygenase: GFC29_1806, gtdA-2 (GFC29_1812).
3-Fumarylpyruvate <=> Fumarate + Pyruvate. 3-Fumarylpyruvate + H2O <=> Fumarate + Pyruvate (R01085, EC 3.7.1.5). Catalysed by acylpyruvate hydrolase: GFC29_1808.
L-Phenylalanine <=> 2-Phenylacetamide. L-Phenylalanine + Oxygen <=> 2-Phenylacetamide + CO2 (R00698, EC 1.11.1.21). Catalysed by catalase-peroxidase: katG (GFC29_858).
L-Tyrosine <=> 3-(4-Hydroxyphenyl)pyruvate. L-Tyrosine + H2O + NAD+ <=> 3-(4-Hydroxyphenyl)pyruvate + Ammonia + NADH + H+ (R09830, EC 1.4.1.20). Catalysed by phenylalanine dehydrogenase: pdh.
4-Hydroxyphenylacetate <=> 3,4-Dihydroxyphenylacetate. 4-Hydroxyphenylacetate + Oxygen + NADH + H+ <=> 3,4-Dihydroxyphenylacetate + NAD+ + H2O (R02698, EC 1.14.14.9). Catalysed by 4-hydroxyphenylacetate 3-monooxygenase: hpaB (GFC29_1708), hpaB (GFC29_54).
4-Coumaryl alcohol <=> p-Hydroxyphenyl lignin (R04007, EC 1.11.1.21). Catalysed by catalase-peroxidase: katG.
Coniferyl alcohol <=> Guaiacyl lignin (R02596, EC 1.11.1.21). Catalysed by catalase-peroxidase: katG.
Sinapyl alcohol <=> Syringyl lignin (R03919, EC 1.11.1.21). Catalysed by catalase-peroxidase: katG.
Itaconate <=> Itaconyl-CoA. ATP + Itaconate + CoA <=> ADP + Orthophosphate + Itaconyl-CoA (R02404, EC 6.2.1.5). Catalysed by succinyl-CoA synthetase alpha subunit: sucD; succinyl-CoA synthetase beta subunit: sucC.
Glycerone phosphate <=> Methylglyoxal. Glycerone phosphate <=> Methylglyoxal + Orthophosphate (R01016, EC 4.2.3.3). Catalysed by methylglyoxal synthase: mgsA (GFC29_1455).
2-Deoxy-5-keto-D-gluconic acid 6-phosphate <=> 2-Deoxy-5-keto-D-gluconic acid. 2-Deoxy-5-keto-D-gluconic acid + ATP <=> 2-Deoxy-5-keto-D-gluconic acid 6-phosphate + ADP (R05661, EC 2.7.1.92). Catalysed by 5-dehydro-2-deoxygluconokinase: iolC (GFC29_1350).
D-Ribulose 5-phosphate <=> D-Ribulose. ATP + D-Ribulose <=> ADP + D-Ribulose 5-phosphate (R01526, EC 2.7.1.16). Catalysed by L-ribulokinase: araB (GFC29_1285), araB (GFC29_670).
GTP <=> Guanosine 3'-diphosphate 5'-triphosphate. ATP + GTP <=> AMP + Guanosine 3'-diphosphate 5'-triphosphate (R00429, EC 2.7.6.5). Catalysed by GTP diphosphokinase / guanosine-3',5'-bis(diphosphate) 3'-diphosphatase: GFC29_1856; GTP pyrophosphokinase: GFC29_3648.
Guanosine 3'-diphosphate 5'-triphosphate <=> Guanosine 3',5'-bis(diphosphate). Guanosine 3'-diphosphate 5'-triphosphate + H2O <=> Guanosine 3',5'-bis(diphosphate) + Orthophosphate (R03409, EC 3.6.1.11, 3.6.1.40). Catalysed by exopolyphosphatase / guanosine-5'-triphosphate,3'-diphosphate pyrophosphatase: GFC29_212.
Guanosine 3',5'-bis(diphosphate) <=> GDP. Guanosine 3',5'-bis(diphosphate) + H2O <=> GDP + Diphosphate (R00336, EC 3.1.7.2). Catalysed by GTP diphosphokinase / guanosine-3',5'-bis(diphosphate) 3'-diphosphatase: GFC29_1856.
GDP <=> GTP. GTP + Pyruvate <=> GDP + Phosphoenolpyruvate (R00430, EC 2.7.1.40). Catalysed by pyruvate kinase: pyk.
3',5'-Cyclic GMP <=> GMP. 3',5'-Cyclic GMP + H2O <=> GMP (R01234, EC 3.1.4.17). Catalysed by 3',5'-cyclic-nucleotide phosphodiesterase: nrnB (GFC29_832).
Guanine <=> GMP. GMP + Diphosphate <=> Guanine + 5-Phospho-alpha-D-ribose 1-diphosphate (R01229, EC 2.4.2.22, 2.4.2.8). Catalysed by hypoxanthine phosphoribosyltransferase: hpt (GFC29_2823); xanthine phosphoribosyltransferase: xpt (GFC29_1070).
Xanthine <=> Xanthosine 5'-phosphate. Xanthosine 5'-phosphate + Diphosphate <=> Xanthine + 5-Phospho-alpha-D-ribose 1-diphosphate (R02142, EC 2.4.2.22, 2.4.2.8). Catalysed by hypoxanthine phosphoribosyltransferase: hpt; xanthine phosphoribosyltransferase: xpt.
Xanthosine 5'-phosphate <=> Xanthosine. Xanthosine 5'-phosphate + H2O <=> Xanthosine + Orthophosphate (R02719, EC 3.1.3.5). Catalysed by 5'-nucleotidase: GFC29_2260.
Xanthosine <=> Xanthine. Xanthosine + Orthophosphate <=> Xanthine + alpha-D-Ribose 1-phosphate (R02297, EC 2.4.2.1). Catalysed by purine-nucleoside phosphorylase: GFC29_1582; purine-nucleoside phosphorylase: deoD.
dGTP <=> dGMP. dGTP + H2O <=> dGMP + Diphosphate (R01855, EC 3.6.1.-). Catalysed by XTP/dITP diphosphohydrolase: rdgB (GFC29_1953).
Deoxyguanosine <=> dGMP. ATP + Deoxyguanosine <=> ADP + dGMP (R01967, EC 2.7.1.113). Catalysed by deoxyguanosine kinase: GFC29_2766.
Deoxyguanosine <=> dGMP. dGMP + H2O <=> Deoxyguanosine + Orthophosphate (R01968, EC 3.1.3.5). Catalysed by 5'-nucleotidase: GFC29_2260.
Deoxyguanosine <=> Guanine. Deoxyguanosine + Orthophosphate <=> Guanine + 2-Deoxy-D-ribose 1-phosphate (R01969, EC 2.4.2.1). Catalysed by purine-nucleoside phosphorylase: GFC29_1582; purine-nucleoside phosphorylase: deoD.
Dihydrofolate <=> Folate. Dihydrofolate + NAD+ <=> Folate + NADH + H+ (R02235, EC 1.5.1.3). Catalysed by dihydrofolate reductase: dfrA.
Folate <=> Tetrahydrofolate. Tetrahydrofolate + 2 NAD+ <=> Folate + 2 NADH + 2 H+ (R00937, EC 1.5.1.3). Catalysed by dihydrofolate reductase: dfrA.
Tetrahydrofolate <=> 10-Formyltetrahydrofolate. 10-Formyltetrahydrofolate + H2O <=> Formate + Tetrahydrofolate (R00944, EC 3.5.1.10). Catalysed by formyltetrahydrofolate deformylase: purU (GFC29_828).
Folinic acid <=> 5,10-Methenyltetrahydrofolate. ATP + Folinic acid + H+ <=> ADP + Orthophosphate + 5,10-Methenyltetrahydrofolate (R02301, EC 6.3.3.2). Catalysed by 5-formyltetrahydrofolate cyclo-ligase: GFC29_1717.
Tetrahydrofolate <=> 10-Formyltetrahydrofolate. L-Methionyl-tRNA + 10-Formyltetrahydrofolate <=> Tetrahydrofolate + N-Formylmethionyl-tRNA (R03940, EC 2.1.2.9). Catalysed by methionyl-tRNA formyltransferase: fmt (GFC29_343).
Tetrahydrofolate <=> 5,10-Methenyltetrahydrofolate. 5'-Phosphoribosylglycinamide + 5,10-Methenyltetrahydrofolate + H2O <=> 5'-Phosphoribosyl-N-formylglycinamide + Tetrahydrofolate (R04326, EC 2.1.2.2). Catalysed by phosphoribosylglycinamide formyltransferase 1: purN.
Folate <=> Tetrahydrofolate. Tetrahydrofolate + 2 NADP+ <=> Folate + 2 NADPH + 2 H+ (R00940, EC 1.5.1.3). Catalysed by dihydrofolate reductase: dfrA.
Dihydrofolate <=> Folate. Dihydrofolate + NADP+ <=> Folate + NADPH + H+ (R02236, EC 1.5.1.3). Catalysed by dihydrofolate reductase: dfrA.
L-Methionine <=> Methanethiol. O-Acetyl-L-homoserine + Methanethiol <=> L-Methionine + Acetate (R00651, EC 2.5.1.49). Catalysed by O-acetylhomoserine (thiol)-lyase: GFC29_2272.
Thiosulfate <=> Sulfite. Thiosulfate + Cyanide ion <=> Sulfite + Thiocyanate (R01931, EC 2.8.1.1). Catalysed by thiosulfate/3-mercaptopyruvate sulfurtransferase: GFC29_1062.
Adenosine <=> Adenine. Adenosine + Orthophosphate <=> Adenine + alpha-D-Ribose 1-phosphate (R01561, EC 2.4.2.1). Catalysed by purine-nucleoside phosphorylase: GFC29_1582; purine-nucleoside phosphorylase: deoD; purine-nucleoside/S-methyl-5'-thioadenosine phosphorylase / adenosine deaminase: GFC29_314.
AMP <=> Adenine. AMP + Diphosphate <=> Adenine + 5-Phospho-alpha-D-ribose 1-diphosphate (R00190, EC 2.4.2.7). Catalysed by adenine phosphoribosyltransferase: apt (GFC29_1857).
3',5'-Cyclic AMP <=> AMP. 3',5'-Cyclic AMP + H2O <=> AMP (R00191, EC 3.1.4.17). Catalysed by 3',5'-cyclic-nucleotide phosphodiesterase: nrnB.
dATP <=> dADP. dATP + Pyruvate <=> dADP + Phosphoenolpyruvate (R01138, EC 2.7.1.40). Catalysed by pyruvate kinase: pyk.
dADP <=> dAMP. ATP + dAMP <=> ADP + dADP (R01547, EC 2.7.4.3). Catalysed by adenylate kinase: adk.
dAMP <=> Deoxyadenosine. dAMP + H2O <=> Deoxyadenosine + Orthophosphate (R02088, EC 3.1.3.5). Catalysed by 5'-nucleotidase: GFC29_2260.
Deoxyadenosine <=> Adenine. Deoxyadenosine + Orthophosphate <=> Adenine + 2-Deoxy-D-ribose 1-phosphate (R02557, EC 2.4.2.1). Catalysed by purine-nucleoside phosphorylase: GFC29_1582; purine-nucleoside phosphorylase: deoD.
dAMP <=> Deoxyadenosine. ATP + Deoxyadenosine <=> ADP + dAMP (R02089, EC 2.7.1.76). Catalysed by deoxyadenosine/deoxycytidine kinase: GFC29_2765.
L-Methionine <=> Methanethiol. L-Methionine + H2O <=> Methanethiol + Ammonia + 2-Oxobutanoate (R00654, EC 4.4.1.11). Catalysed by methionine-gamma-lyase: megL (GFC29_1216).
L-Methionine <=> L-Methionine S-oxide. L-Methionine + Thioredoxin disulfide + H2O <=> L-Methionine S-oxide + Thioredoxin (R02025, EC 1.8.4.14). Catalysed by L-methionine (R)-S-oxide reductase: GFC29_2059.
Cob(I)yrinate a,c diamide <=> Adenosyl cobyrinate a,c diamide. Cob(I)yrinate a,c diamide + ATP <=> Adenosyl cobyrinate a,c diamide + Triphosphate (R05220, EC 2.5.1.17). Catalysed by cob(I)alamin adenosyltransferase: GFC29_1532; cob(I)alamin adenosyltransferase: cobO.
1-(5'-Phosphoribosyl)-5-amino-4-imidazolecarboxamide <=> 5-Amino-4-imidazolecarboxyamide. 1-(5'-Phosphoribosyl)-5-amino-4-imidazolecarboxamide + Diphosphate <=> 5-Amino-4-imidazolecarboxyamide + 5-Phospho-alpha-D-ribose 1-diphosphate (R04378, EC 2.4.2.7). Catalysed by adenine phosphoribosyltransferase: apt.
Hypoxanthine <=> Adenine. Adenine + H2O <=> Hypoxanthine + Ammonia (R01244, EC 3.5.4.2). Catalysed by adenine deaminase: GFC29_1286, GFC29_3179, ade (GFC29_3205).
Hypoxanthine <=> Deoxyinosine. Deoxyinosine + Orthophosphate <=> Hypoxanthine + 2-Deoxy-D-ribose 1-phosphate (R02748, EC 2.4.2.1). Catalysed by purine-nucleoside phosphorylase: GFC29_1582; purine-nucleoside phosphorylase: deoD.
IMP <=> Hypoxanthine. IMP + Diphosphate <=> Hypoxanthine + 5-Phospho-alpha-D-ribose 1-diphosphate (R01132, EC 2.4.2.8). Catalysed by hypoxanthine phosphoribosyltransferase: hpt.
Dimethylallyl diphosphate <=> tRNA containing 6-isopentenyladenosine. Dimethylallyl diphosphate + tRNA adenine <=> Diphosphate + tRNA containing 6-isopentenyladenosine (R01122, EC 2.5.1.75). Catalysed by tRNA dimethylallyltransferase: miaA (GFC29_506).
3-Methyl-2-oxobutanoic acid <=> L-Valine. L-Valine + H2O + NAD+ <=> 3-Methyl-2-oxobutanoic acid + Ammonia + NADH + H+ (R01434, EC 1.4.1.9). Catalysed by leucine dehydrogenase: ldh (GFC29_1638).
3-Methyl-2-oxobutanoic acid <=> [Dihydrolipoyllysine-residue (2-methylpropanoyl)transferase] S-(2-methylpropanoyl)dihydrolipoyllysine. 3-Methyl-2-oxobutanoic acid + Enzyme N6-(lipoyl)lysine <=> [Dihydrolipoyllysine-residue (2-methylpropanoyl)transferase] S-(2-methylpropanoyl)dihydrolipoyllysine + CO2 (R01701, EC 1.2.4.4). Catalysed by 2-oxoisovalerate dehydrogenase E1 component subunit alpha: pdhA, GFC29_1635; 2-oxoisovalerate dehydrogenase E1 component subunit beta: GFC29_1195, bfmBAB.
2-Oxobutanoate <=> 2-(alpha-Hydroxypropyl)thiamine diphosphate. 2-Oxobutanoate + Thiamin diphosphate <=> 2-(alpha-Hydroxypropyl)thiamine diphosphate + CO2 (R10996, EC 1.2.4.4). Catalysed by 2-oxoisovalerate dehydrogenase E1 component subunit alpha: pdhA, GFC29_1635; 2-oxoisovalerate dehydrogenase E1 component subunit beta: GFC29_1195, bfmBAB.
2-(alpha-Hydroxypropyl)thiamine diphosphate <=> Enzyme N6-(S-propyldihydrolipoyl)lysine. 2-(alpha-Hydroxypropyl)thiamine diphosphate + Enzyme N6-(lipoyl)lysine <=> Enzyme N6-(S-propyldihydrolipoyl)lysine + Thiamin diphosphate (R10997, EC 1.2.4.4). Catalysed by 2-oxoisovalerate dehydrogenase E1 component subunit alpha: pdhA, GFC29_1635; 2-oxoisovalerate dehydrogenase E1 component subunit beta: GFC29_1195, bfmBAB.
(S)-3-Methyl-2-oxopentanoic acid <=> L-Isoleucine. L-Isoleucine + NAD+ + H2O <=> (S)-3-Methyl-2-oxopentanoic acid + Ammonia + NADH + H+ (R02196, EC 1.4.1.9). Catalysed by leucine dehydrogenase: ldh.
(S)-3-Methyl-2-oxopentanoic acid <=> [Dihydrolipoyllysine-residue (2-methylpropanoyl)transferase] S-(2-methylbutanoyl)dihydrolipoyllysine. (S)-3-Methyl-2-oxopentanoic acid + Enzyme N6-(lipoyl)lysine <=> [Dihydrolipoyllysine-residue (2-methylpropanoyl)transferase] S-(2-methylbutanoyl)dihydrolipoyllysine + CO2 (R04225, EC 1.2.4.4). Catalysed by 2-oxoisovalerate dehydrogenase E1 component subunit alpha: pdhA, GFC29_1635; 2-oxoisovalerate dehydrogenase E1 component subunit beta: GFC29_1195, bfmBAB.
(S)-2-Methylbutanoyl-CoA <=> [Dihydrolipoyllysine-residue (2-methylpropanoyl)transferase] S-(2-methylbutanoyl)dihydrolipoyllysine. (S)-2-Methylbutanoyl-CoA + Enzyme N6-(dihydrolipoyl)lysine <=> CoA + [Dihydrolipoyllysine-residue (2-methylpropanoyl)transferase] S-(2-methylbutanoyl)dihydrolipoyllysine (R03174, EC 2.3.1.168). Catalysed by 2-oxoisovalerate dehydrogenase E2 component (dihydrolipoyl transacylase): GFC29_1194, GFC29_1633.
alpha-D-Glucose <=> D-Fructose (R00878, EC 5.3.1.5). Catalysed by xylose isomerase: xylA (GFC29_702).
D-Fructose <=> D-Fructose 6-phosphate. ATP + D-Fructose <=> ADP + D-Fructose 6-phosphate (R00760, EC 2.7.1.4). Catalysed by fructokinase: GFC29_2556.
D-Fructose 1-phosphate <=> Glycerone phosphate. D-Fructose 1-phosphate <=> Glycerone phosphate + D-Glyceraldehyde (R02568, EC 4.1.2.13). Catalysed by fructose-bisphosphate aldolase, class II: GFC29_1346, fba.
D-Fructose 1-phosphate <=> D-Fructose 1,6-bisphosphate. ATP + D-Fructose 1-phosphate <=> ADP + D-Fructose 1,6-bisphosphate (R13203, EC 2.7.1.56). Catalysed by 1-phosphofructokinase: pfkB (GFC29_720).
D-Fructose <=> D-Fructose 1-phosphate. Protein N(pi)-phospho-L-histidine + D-Fructose <=> Protein histidine + D-Fructose 1-phosphate (R03232, EC 2.7.1.202). Catalysed by fructose PTS system EIIBC or EIIC component: fruA (GFC29_721).
alpha-D-Glucose <=> beta-D-Glucose (R01602, EC 5.1.3.3). Catalysed by aldose 1-epimerase: GFC29_677.
beta-D-Glucose <=> beta-D-Glucose 6-phosphate. ATP + beta-D-Glucose <=> ADP + beta-D-Glucose 6-phosphate (R01600, EC 2.7.1.2). Catalysed by glucokinase: glcK.
alpha-D-Glucose <=> Dextrin. Dextrin + H2O <=> D-Glucose + Dextrin (R01791, EC 3.2.1.10). Catalysed by oligo-1,6-glucosidase: malL (GFC29_2676), malL (GFC29_3457).
alpha-D-Glucose 6-phosphate <=> alpha-D-Glucose. Protein N(pi)-phospho-L-histidine + D-Glucose <=> Protein histidine + alpha-D-Glucose 6-phosphate (R02738, EC 2.7.1.199). Catalysed by sugar PTS system EIIA component: ptbA (GFC29_814), ptbA (GFC29_815); glucose PTS system EIICBA or EIICB component: ptsG (GFC29_196).
CTP <=> CMP. CTP + H2O <=> CMP + Diphosphate (R00515, EC 3.6.1.-). Catalysed by nucleoside triphosphate pyrophosphatase: maf (GFC29_1906).
CMP <=> Cytidine. CMP + H2O <=> Cytidine + Orthophosphate (R00511, EC 3.1.3.5). Catalysed by 5'-nucleotidase: GFC29_2260.
Cytidine <=> Uridine. Cytidine + H2O <=> Uridine + Ammonia (R01878, EC 3.5.4.5). Catalysed by cytidine deaminase: cdd (GFC29_1758).
Uracil <=> Pseudouridine 5'-phosphate. Uracil + D-Ribose 5-phosphate <=> Pseudouridine 5'-phosphate + H2O (R01055, EC 4.2.1.70). Catalysed by pseudouridylate synthase: GFC29_1238.
Cytidine <=> Cytosine. Cytidine + Orthophosphate <=> Cytosine + alpha-D-Ribose 1-phosphate (R02296, EC 2.4.2.2). Catalysed by pyrimidine-nucleoside phosphorylase: pdp.
CMP <=> Cytidine. ATP + Cytidine <=> ADP + CMP (R00513, EC 2.7.1.48). Catalysed by uridine kinase: udk (GFC29_1830).
CMP <=> Cytidine. UTP + Cytidine <=> UDP + CMP (R00516). Catalysed by uridine kinase: udk.
CMP <=> Cytidine. GTP + Cytidine <=> GDP + CMP (R00517, EC 2.7.1.48). Catalysed by uridine kinase: udk.
CMP <=> Cytidine. dATP + Cytidine <=> dADP + CMP (R01548). Catalysed by uridine kinase: udk.
CMP <=> Cytidine. dGTP + Cytidine <=> dGDP + CMP (R02091). Catalysed by uridine kinase: udk.
CMP <=> Cytidine. dCTP + Cytidine <=> dCDP + CMP (R02371). Catalysed by uridine kinase: udk.
CMP <=> Cytidine. dUTP + Cytidine <=> dUDP + CMP (R02372). Catalysed by uridine kinase: udk.

Name of this pathway: Metabolic pathways - Anoxybacillus sp. B7M1
KEGG pathway anl01100
